pyrimidine ribonucleosides degradation in an organism or community that the file does not name
Subsystem of R_intestinalis_L182 (cumbof/muODE), a genome-scale metabolic model of an organism or community that the file does not name. It holds 8 reactions and 2 genes.

1. Cytidine aminohydrolase (rxn01368_c0), EC 3.5.4.5
   H2O + H+ + Cytidine -> NH3 + Uridine  (cytosol)

2. Uridine:phosphate alpha-D-ribosyltransferase (rxn01366_c0), EC 2.4.2.2, 2.4.2.4
   Phosphate + Uridine <-> Uracil + Ribose 1-phosphate  (cytosol)
   Genes: LR027880_1_1924

3. deoxyuridine:orthophosphate 2-deoxy-D-ribosyltransferase (rxn01799_c0), EC 2.4.2.2, 2.4.2.4
   Phosphate + Deoxyuridine <-> Uracil + deoxyribose-1-phosphate  (cytosol)
   Genes: LR027880_1_1562 or LR027880_1_1924

4. Cytidine:orthophosphate alpha-D-ribosyltransferase (rxn01648_c0), EC 2.4.2.2, 2.4.2.4
   Phosphate + Cytidine <-> Ribose 1-phosphate + Cytosine  (cytosol)
   Genes: LR027880_1_1924

5. 5-fluorouridine:phosphate alpha-D-ribosyltransferase (rxn11757_c0), EC 2.4.2.3, 2.4.2.2
   Ribose 1-phosphate + 5-FU <-> Phosphate + 5-Fluorouridine  (cytosol)
   Genes: LR027880_1_1924

6. Pyrimidine-nucleoside:orthophosphate alpha-D-ribosyltransferase (rxn01650_c0), EC 2.4.2.2, 2.4.2.4
   Phosphate + N-D-Ribosylpyrimidine -> H+ + Ribose 1-phosphate + Pyrimidine  (cytosol)
   Genes: LR027880_1_1924

7. Deoxycytidine aminohydrolase (rxn01800_c0), EC 3.5.4.5
   H2O + H+ + Deoxycytidine -> NH3 + Deoxyuridine  (cytosol)

8. 5'-deoxy-5-fluorocytidine aminohydrolase (rxn11749_c0), EC 3.5.4.5
   H2O + H+ + 5'-Deoxy-5-fluorocytidine -> NH3 + Doxifluridine  (cytosol)